Metabolic pathways - Erwinia sorbitola (part 3 of 9)
KEGG pathway erwi01100
Organism: Erwinia sorbitola (Prokaryotes > Bacteria > Enterobacteria > Erwinia)
Projected from a reference pathway through KEGG orthologs, so not all of it need apply to this organism.

Ubiquinone biosynthesis, prokaryotes, chorismate (+ polyprenyl-PP) => ubiquinol (module M00117, complete in this genome):
7) 2-Methoxy-6-all-trans-polyprenyl-1,4-benzoquinol <=> 5-Methoxy-2-methyl-3-(all-trans-polyprenyl)benzene-1,4-diol. S-Adenosyl-L-methionine + 2-Methoxy-6-all-trans-polyprenyl-1,4-benzoquinol <=> S-Adenosyl-L-homocysteine + 5-Methoxy-2-methyl-3-(all-trans-polyprenyl)benzene-1,4-diol (R09737, EC 2.1.1.201). Catalysed by demethylmenaquinone methyltransferase / 2-methoxy-6-polyprenyl-1,4-benzoquinol methylase: ubiE.
8) 5-Methoxy-2-methyl-3-(all-trans-polyprenyl)benzene-1,4-diol <=> 3-Demethylubiquinol. 5-Methoxy-2-methyl-3-(all-trans-polyprenyl)benzene-1,4-diol + Reduced acceptor + Oxygen <=> 3-Demethylubiquinol + Acceptor + H2O (R12067, EC 1.14.99.60). Catalysed by 3-demethoxyubiquinol 3-hydroxylase: ubiF (GN242_14835).
9) 3-Demethylubiquinol <=> Ubiquinol. S-Adenosyl-L-methionine + 3-Demethylubiquinol <=> S-Adenosyl-L-homocysteine + Ubiquinol (R12657, EC 2.1.1.64). Catalysed by 2-polyprenyl-6-hydroxyphenyl methylase / 3-demethylubiquinone-9 3-methyltransferase: ubiG.

C5 isoprenoid biosynthesis, non-mevalonate pathway (module M00096, complete in this genome):
1) D-Glyceraldehyde 3-phosphate + Pyruvate <=> 1-Deoxy-D-xylulose 5-phosphate. Pyruvate + D-Glyceraldehyde 3-phosphate <=> 1-Deoxy-D-xylulose 5-phosphate + CO2 (R05636, EC 2.2.1.7). Catalysed by 1-deoxy-D-xylulose-5-phosphate synthase: GN242_16265.
2) 1-Deoxy-D-xylulose 5-phosphate <=> 2-C-Methyl-D-erythritol 4-phosphate. 2-C-Methyl-D-erythritol 4-phosphate + NADP+ <=> 1-Deoxy-D-xylulose 5-phosphate + NADPH + H+ (R05688, EC 1.1.1.267). Catalysed by 1-deoxy-D-xylulose-5-phosphate reductoisomerase: ispC (GN242_17105).
3) 2-C-Methyl-D-erythritol 4-phosphate <=> 4-(Cytidine 5'-diphospho)-2-C-methyl-D-erythritol. 2-C-Methyl-D-erythritol 4-phosphate + CTP <=> 4-(Cytidine 5'-diphospho)-2-C-methyl-D-erythritol + Diphosphate (R05633, EC 2.7.7.60). Catalysed by 2-C-methyl-D-erythritol 4-phosphate cytidylyltransferase: ispD (GN242_04300).
4) 4-(Cytidine 5'-diphospho)-2-C-methyl-D-erythritol <=> 2-Phospho-4-(cytidine 5'-diphospho)-2-C-methyl-D-erythritol. 4-(Cytidine 5'-diphospho)-2-C-methyl-D-erythritol + ATP <=> 2-Phospho-4-(cytidine 5'-diphospho)-2-C-methyl-D-erythritol + ADP (R05634, EC 2.7.1.148). Catalysed by 4-diphosphocytidyl-2-C-methyl-D-erythritol kinase: ispE (GN242_08740).
5) 2-Phospho-4-(cytidine 5'-diphospho)-2-C-methyl-D-erythritol <=> 2-C-Methyl-D-erythritol 2,4-cyclodiphosphate. 2-Phospho-4-(cytidine 5'-diphospho)-2-C-methyl-D-erythritol <=> 2-C-Methyl-D-erythritol 2,4-cyclodiphosphate + CMP (R05637, EC 4.6.1.12). Catalysed by 2-C-methyl-D-erythritol 2,4-cyclodiphosphate synthase: ispF (GN242_04305).
6) 2-C-Methyl-D-erythritol 2,4-cyclodiphosphate <=> 1-Hydroxy-2-methyl-2-butenyl 4-diphosphate. 2-C-Methyl-D-erythritol 2,4-cyclodiphosphate + 2 Reduced ferredoxin <=> 1-Hydroxy-2-methyl-2-butenyl 4-diphosphate + H2O + 2 Oxidized ferredoxin (R08689, EC 1.17.7.1). Catalysed by (E)-4-hydroxy-3-methylbut-2-enyl-diphosphate synthase: ispG (GN242_05235). Alternatively: 1-Hydroxy-2-methyl-2-butenyl 4-diphosphate + H2O + Oxidized flavodoxin <=> 2-C-Methyl-D-erythritol 2,4-cyclodiphosphate + Reduced flavodoxin (R10859, EC 1.17.7.3). Catalysed by (E)-4-hydroxy-3-methylbut-2-enyl-diphosphate synthase: ispG.
7) 1-Hydroxy-2-methyl-2-butenyl 4-diphosphate <=> Isopentenyl diphosphate. 1-Hydroxy-2-methyl-2-butenyl 4-diphosphate + 2 Reduced ferredoxin + 2 H+ <=> Isopentenyl diphosphate + 2 Oxidized ferredoxin + H2O (R05884, EC 1.17.7.4). Catalysed by 4-hydroxy-3-methylbut-2-en-1-yl diphosphate reductase: ispH (GN242_17820).
8) Isopentenyl diphosphate <=> Dimethylallyl diphosphate (R01123, EC 5.3.3.2). Catalysed by isopentenyl-diphosphate Delta-isomerase: GN242_14130.

Deoxyribonucleotide biosynthesis, ADP/GDP/CDP/UDP => dATP/dGTP/dCTP/dUTP (module M00053, complete in this genome):
1) ADP <=> dADP. dADP + Thioredoxin disulfide + H2O <=> Thioredoxin + ADP (R02017, EC 1.17.4.1). Catalysed by ribonucleoside-diphosphate reductase alpha chain: nrdE (GN242_04780), nrdA (GN242_06495); ribonucleoside-diphosphate reductase beta chain: nrdF (GN242_04775), nrdB (GN242_06490).
2) dADP <=> dATP. ATP + dADP <=> ADP + dATP (R01137, EC 2.7.4.6). Catalysed by nucleoside-diphosphate kinase: GN242_05215.
3) New starting compound: GDP <=> dGDP. dGDP + Thioredoxin disulfide + H2O <=> GDP + Thioredoxin (R02019, EC 1.17.4.1). Catalysed by ribonucleoside-diphosphate reductase alpha chain: nrdE, nrdA; ribonucleoside-diphosphate reductase beta chain: nrdF, nrdB.
4) dGDP <=> dGTP. ATP + dGDP <=> ADP + dGTP (R01857, EC 2.7.4.6). Catalysed by nucleoside-diphosphate kinase: GN242_05215.
5) New starting compound: CDP <=> dCDP. dCDP + Thioredoxin disulfide + H2O <=> Thioredoxin + CDP (R02024, EC 1.17.4.1). Catalysed by ribonucleoside-diphosphate reductase alpha chain: nrdE, nrdA; ribonucleoside-diphosphate reductase beta chain: nrdF, nrdB.
6) dCDP <=> dCTP. ATP + dCDP <=> ADP + dCTP (R02326, EC 2.7.4.6). Catalysed by nucleoside-diphosphate kinase: GN242_05215.
7) New starting compound: UDP <=> dUDP. dUDP + Thioredoxin disulfide + H2O <=> Thioredoxin + UDP (R02018, EC 1.17.4.1). Catalysed by ribonucleoside-diphosphate reductase alpha chain: nrdE, nrdA; ribonucleoside-diphosphate reductase beta chain: nrdF, nrdB.
8) dUDP <=> dUTP. ATP + dUDP <=> ADP + dUTP (R02331, EC 2.7.4.6). Catalysed by nucleoside-diphosphate kinase: GN242_05215.

Gluconeogenesis, oxaloacetate => fructose-6P (module M00003, complete in this genome):
1) Oxaloacetate <=> Phosphoenolpyruvate. ATP + Oxaloacetate <=> ADP + Phosphoenolpyruvate + CO2 (R00341, EC 4.1.1.49). Catalysed by phosphoenolpyruvate carboxykinase (ATP): pckA (GN242_01500).
2) Phosphoenolpyruvate <=> 2-Phospho-D-glycerate. Reaction R00658 (GN242_04195), as in step 9 of module M00001.
3) 2-Phospho-D-glycerate <=> 3-Phospho-D-glycerate. Reaction R01518 (gpmA, gpmB), as in step 8 of module M00001.
4) 3-Phospho-D-glycerate <=> 3-Phospho-D-glyceroyl phosphate. Reaction R01512 (GN242_03720), as in step 7 of module M00001.
5) 3-Phospho-D-glyceroyl phosphate <=> D-Glyceraldehyde 3-phosphate. Reaction R01061 (gapA), as in step 6 of module M00001.
6) D-Glyceraldehyde 3-phosphate <=> Glycerone phosphate. Reaction R01015 (tpiA), as in step 5 of module M00001.
7) Glycerone phosphate + D-Glyceraldehyde 3-phosphate <=> D-Fructose 1,6-bisphosphate. Reaction R01068 (fbaA, fbaB), as in step 4 of module M00001.
8) D-Fructose 1,6-bisphosphate <=> D-Fructose 6-phosphate. D-Fructose 1,6-bisphosphate + H2O <=> D-Fructose 6-phosphate + Orthophosphate (R00762, EC 3.1.3.11). Catalysed by fructose-1,6-bisphosphatase II: glpX (GN242_20470); fructose-1,6-bisphosphatase I: GN242_18605.

Siroheme biosynthesis, glutamyl-tRNA => siroheme (module M00846, complete in this genome):
1) L-Glutamyl-tRNA(Glu) <=> (S)-4-Amino-5-oxopentanoate. Reaction R04109 (hemA), as in step 2 of module M00121.
2) (S)-4-Amino-5-oxopentanoate <=> 5-Aminolevulinate. Reaction R02272 (hemL), as in step 3 of module M00121.
3) 5-Aminolevulinate <=> Porphobilinogen. Reaction R00036 (hemB), as in step 4 of module M00121.
4) Porphobilinogen <=> Hydroxymethylbilane. Reaction R00084 (hemC), as in step 5 of module M00121.
5) Hydroxymethylbilane <=> Uroporphyrinogen III. Reaction R03165 (hemD), as in step 6 of module M00121.
6) Uroporphyrinogen III <=> Precorrin 2. 2 S-Adenosyl-L-methionine + Uroporphyrinogen III <=> 2 S-Adenosyl-L-homocysteine + Precorrin 2 (R03194, EC 2.1.1.107). Catalysed by uroporphyrin-III C-methyltransferase / precorrin-2 dehydrogenase / sirohydrochlorin ferrochelatase: cobA (GN242_04270); uroporphyrin-III C-methyltransferase: cobA (GN242_08870); uroporphyrin-III C-methyltransferase: hemX (GN242_20105).
7) Precorrin 2 <=> Sirohydrochlorin. Precorrin 2 + NAD+ <=> Sirohydrochlorin + NADH + H+ (R03947, EC 1.3.1.76). Catalysed by uroporphyrin-III C-methyltransferase / precorrin-2 dehydrogenase / sirohydrochlorin ferrochelatase: cobA.
8) Sirohydrochlorin <=> Siroheme. Siroheme + 2 H+ <=> Fe2+ + Sirohydrochlorin (R02864, EC 4.99.1.4). Catalysed by uroporphyrin-III C-methyltransferase / precorrin-2 dehydrogenase / sirohydrochlorin ferrochelatase: cobA.

Ubiquinone biosynthesis, O2-independent, prokaryotes, chorismate (+ polyprenyl-PP) => ubiquinol (module M00989, complete in this genome):
1) Chorismate <=> 4-Hydroxybenzoate. Reaction R01302 (ubiC), as in step 1 of module M00117.
2) 4-Hydroxybenzoate + all-trans-Polyprenyl diphosphate <=> 4-Hydroxy-3-polyprenylbenzoate. Reaction R05000 (GN242_19560), as in step 2 of module M00117.
3) 4-Hydroxy-3-polyprenylbenzoate <=> 2-Polyprenylphenol. Reaction R04985 (ubiD, GN242_06260), as in step 3 of module M00117.
4) 2-Polyprenylphenol <=> 2-Polyprenyl-6-hydroxyphenol. 2-Polyprenylphenol + Prephenate + Acceptor <=> 2-Polyprenyl-6-hydroxyphenol + Phenylpyruvate + CO2 + Reduced acceptor (R13439, EC 1.97.1.15). Catalysed by 2-(all-trans-polyprenyl)phenol 6-hydroxylase (prephenate) UbiU: GN242_02515; 2-(all-trans-polyprenyl)phenol 6-hydroxylase (prephenate) UbiV: GN242_02510.
5) 2-Polyprenyl-6-hydroxyphenol <=> 2-Polyprenyl-6-methoxyphenol. Reaction R08769 (ubiG), as in step 5 of module M00117.
6) 2-Polyprenyl-6-methoxyphenol <=> 2-Methoxy-6-all-trans-polyprenyl-1,4-benzoquinol. 2-Polyprenyl-6-methoxyphenol + Prephenate + Acceptor <=> 2-Methoxy-6-all-trans-polyprenyl-1,4-benzoquinol + Phenylpyruvate + CO2 + Reduced acceptor (R13440, EC 1.97.1.15). Catalysed by 2-(all-trans-polyprenyl)phenol 6-hydroxylase (prephenate) UbiU: GN242_02515; 2-(all-trans-polyprenyl)phenol 6-hydroxylase (prephenate) UbiV: GN242_02510.
7) 2-Methoxy-6-all-trans-polyprenyl-1,4-benzoquinol <=> 5-Methoxy-2-methyl-3-(all-trans-polyprenyl)benzene-1,4-diol. Reaction R09737 (ubiE), as in step 7 of module M00117.
8) 5-Methoxy-2-methyl-3-(all-trans-polyprenyl)benzene-1,4-diol <=> 3-Demethylubiquinol. 5-Methoxy-2-methyl-3-(all-trans-polyprenyl)benzene-1,4-diol + Prephenate + Acceptor <=> 3-Demethylubiquinol + Phenylpyruvate + CO2 + Reduced acceptor (R13441, EC 1.97.1.15). Catalysed by 2-(all-trans-polyprenyl)phenol 6-hydroxylase (prephenate) UbiU: GN242_02515; 2-(all-trans-polyprenyl)phenol 6-hydroxylase (prephenate) UbiV: GN242_02510.
9) 3-Demethylubiquinol <=> Ubiquinol. Reaction R12657 (ubiG), as in step 9 of module M00117.

PreQ1 biosynthesis, GTP => 7-Aminomethyl-7-deazaguanine (module M00988, complete in this genome):
1) GTP <=> Formamidopyrimidine nucleoside triphosphate. Reaction R00428 (folE), as in step 1 of module M00126.
2) Formamidopyrimidine nucleoside triphosphate <=> 2,5-Diaminopyrimidine nucleoside triphosphate. Reaction R05046 (folE), as in step 2 of module M00126.
3) 2,5-Diaminopyrimidine nucleoside triphosphate <=> 2,5-Diamino-6-(5'-triphosphoryl-3',4'-trihydroxy-2'-oxopentyl)-amino-4-oxopyrimidine. Reaction R05048 (folE), as in step 3 of module M00126.
4) 2,5-Diamino-6-(5'-triphosphoryl-3',4'-trihydroxy-2'-oxopentyl)-amino-4-oxopyrimidine <=> 7,8-Dihydroneopterin 3'-triphosphate. Reaction R04639 (folE), as in step 4 of module M00126.
5) 7,8-Dihydroneopterin 3'-triphosphate <=> 6-Carboxy-5,6,7,8-tetrahydropterin. 7,8-Dihydroneopterin 3'-triphosphate + H2O <=> 6-Carboxy-5,6,7,8-tetrahydropterin + Acetaldehyde + Triphosphate (R09959, EC 4.1.2.50). Catalysed by 6-pyruvoyltetrahydropterin/6-carboxytetrahydropterin synthase: queD (GN242_04240).
6) 6-Carboxy-5,6,7,8-tetrahydropterin <=> 7-Carboxy-7-carbaguanine. 6-Carboxy-5,6,7,8-tetrahydropterin <=> 7-Carboxy-7-carbaguanine + Ammonia (R10002, EC 4.3.99.3). Catalysed by 7-carboxy-7-deazaguanine synthase: queE (GN242_04210).
7) 7-Carboxy-7-carbaguanine <=> 7-Cyano-7-carbaguanine. 2 ATP + Ammonia + 7-Carboxy-7-carbaguanine <=> 2 AMP + 2 Diphosphate + 7-Cyano-7-carbaguanine (R09978, EC 6.3.4.20). Catalysed by 7-cyano-7-deazaguanine synthase: queC (GN242_16135).
8) 7-Cyano-7-carbaguanine <=> 7-Aminomethyl-7-carbaguanine. 7-Aminomethyl-7-carbaguanine + 2 NADP+ <=> 7-Cyano-7-carbaguanine + 2 NADPH + 2 H+ (R07605, EC 1.7.1.13). Catalysed by 7-cyano-7-deazaguanine reductase: queF (GN242_04150).

Shikimate pathway, phosphoenolpyruvate + erythrose-4P => chorismate (module M00022, complete in this genome):
1) Phosphoenolpyruvate + D-Erythrose 4-phosphate <=> 2-Dehydro-3-deoxy-D-arabino-heptonate 7-phosphate. Phosphoenolpyruvate + D-Erythrose 4-phosphate + H2O <=> 2-Dehydro-3-deoxy-D-arabino-heptonate 7-phosphate + Orthophosphate (R01826, EC 2.5.1.54). Catalysed by 3-deoxy-7-phosphoheptulonate synthase: GN242_04635, GN242_09100, aroG (GN242_14455).
2) 2-Dehydro-3-deoxy-D-arabino-heptonate 7-phosphate <=> 3-Dehydroquinate. 2-Dehydro-3-deoxy-D-arabino-heptonate 7-phosphate <=> 3-Dehydroquinate + Orthophosphate (R03083, EC 4.2.3.4). Catalysed by 3-dehydroquinate synthase: aroB (GN242_01560).
3) 3-Dehydroquinate <=> 3-Dehydroshikimate. 3-Dehydroquinate <=> 3-Dehydroshikimate + H2O (R03084, EC 4.2.1.10). Catalysed by 3-dehydroquinate dehydratase I: GN242_08035; 3-dehydroquinate dehydratase II: aroQ (GN242_02080).
4) 3-Dehydroshikimate <=> Shikimate. Shikimate + NADP+ <=> 3-Dehydroshikimate + NADPH + H+ (R02413, EC 1.1.1.25). Catalysed by shikimate dehydrogenase: aroE (GN242_01970), GN242_16640.
5) Shikimate <=> Shikimate 3-phosphate. ATP + Shikimate <=> ADP + Shikimate 3-phosphate (R02412, EC 2.7.1.71). Catalysed by shikimate kinase: aroK (GN242_01555), aroL (GN242_16470).
6) Shikimate 3-phosphate <=> 5-O-(1-Carboxyvinyl)-3-phosphoshikimate. Phosphoenolpyruvate + Shikimate 3-phosphate <=> Orthophosphate + 5-O-(1-Carboxyvinyl)-3-phosphoshikimate (R03460, EC 2.5.1.19). Catalysed by 3-phosphoshikimate 1-carboxyvinyltransferase: aroA (GN242_13600).
7) 5-O-(1-Carboxyvinyl)-3-phosphoshikimate <=> Chorismate. 5-O-(1-Carboxyvinyl)-3-phosphoshikimate <=> Chorismate + Orthophosphate (R01714, EC 4.2.3.5). Catalysed by chorismate synthase: aroC (GN242_06085).

Pyridoxal phosphate biosynthesis, erythrose-4P => pyridoxal-P (module M00124, complete in this genome):
1) D-Erythrose 4-phosphate <=> 4-Phospho-D-erythronate. D-Erythrose 4-phosphate + NAD+ + H2O <=> 4-Phospho-D-erythronate + NADH + H+ (R01825, EC 1.2.1.72). Catalysed by D-erythrose 4-phosphate dehydrogenase: GN242_03715.
2) 4-Phospho-D-erythronate <=> 2-Oxo-3-hydroxy-4-phosphobutanoate. 4-Phospho-D-erythronate + NAD+ <=> 2-Oxo-3-hydroxy-4-phosphobutanoate + NADH + H+ (R04210, EC 1.1.1.290). Catalysed by erythronate-4-phosphate dehydrogenase: pdxB (GN242_06215).
3) 2-Oxo-3-hydroxy-4-phosphobutanoate <=> O-Phospho-4-hydroxy-L-threonine. O-Phospho-4-hydroxy-L-threonine + 2-Oxoglutarate <=> 2-Oxo-3-hydroxy-4-phosphobutanoate + L-Glutamate (R05085, EC 2.6.1.52). Catalysed by phosphoserine aminotransferase: serC (GN242_13605).
4) O-Phospho-4-hydroxy-L-threonine <=> 2-Amino-3-oxo-4-phosphonooxybutyrate. O-Phospho-4-hydroxy-L-threonine + NAD+ <=> 2-Amino-3-oxo-4-phosphonooxybutyrate + NADH + H+ (R05681, EC 1.1.1.262). Catalysed by 4-hydroxythreonine-4-phosphate dehydrogenase: pdxA (GN242_17770).
5) 2-Amino-3-oxo-4-phosphonooxybutyrate <=> 3-Amino-2-oxopropyl phosphate. 2-Amino-3-oxo-4-phosphonooxybutyrate <=> 3-Amino-2-oxopropyl phosphate + CO2 (R07406, EC 1.1.1.262). Catalysed by 4-hydroxythreonine-4-phosphate dehydrogenase: pdxA.
6) 3-Amino-2-oxopropyl phosphate <=> Pyridoxine phosphate. 3-Amino-2-oxopropyl phosphate + 1-Deoxy-D-xylulose 5-phosphate <=> Pyridoxine phosphate + Orthophosphate + 2 H2O (R05838, EC 2.6.99.2). Catalysed by pyridoxine 5-phosphate synthase: pdxJ (GN242_05005).
7) Pyridoxine phosphate <=> Pyridoxal phosphate. Pyridoxine phosphate + Oxygen <=> Hydrogen peroxide + Pyridoxal phosphate (R00278, EC 1.4.3.5). Catalysed by pyridoxamine 5'-phosphate oxidase: pdxH (GN242_09310).

UDP-MurNAc biosynthesis, Fru-6P => UDP-MurNAc (module M00995, complete in this genome):
1) D-Fructose 6-phosphate <=> D-Glucosamine 6-phosphate. L-Glutamine + D-Fructose 6-phosphate <=> L-Glutamate + D-Glucosamine 6-phosphate (R00768, EC 2.6.1.16). Catalysed by glutamine---fructose-6-phosphate transaminase (isomerizing): glmS (GN242_21255).
2) D-Glucosamine 6-phosphate <=> alpha-D-Glucosamine 1-phosphate. alpha-D-Glucosamine 1-phosphate <=> D-Glucosamine 6-phosphate (R02060, EC 5.4.2.10). Catalysed by phosphoglucosamine mutase: glmM (GN242_02435).
3) alpha-D-Glucosamine 1-phosphate <=> N-Acetyl-alpha-D-glucosamine 1-phosphate. Acetyl-CoA + alpha-D-Glucosamine 1-phosphate <=> CoA + N-Acetyl-alpha-D-glucosamine 1-phosphate (R05332, EC 2.3.1.157). Catalysed by bifunctional UDP-N-acetylglucosamine pyrophosphorylase / glucosamine-1-phosphate N-acetyltransferase: glmU (GN242_21250).
4) N-Acetyl-alpha-D-glucosamine 1-phosphate <=> UDP-N-acetyl-alpha-D-glucosamine. UTP + N-Acetyl-alpha-D-glucosamine 1-phosphate <=> Diphosphate + UDP-N-acetyl-alpha-D-glucosamine (R00416, EC 2.7.7.23). Catalysed by bifunctional UDP-N-acetylglucosamine pyrophosphorylase / glucosamine-1-phosphate N-acetyltransferase: glmU.
5) UDP-N-acetyl-alpha-D-glucosamine <=> UDP-N-acetyl-3-(1-carboxyvinyl)-D-glucosamine. Phosphoenolpyruvate + UDP-N-acetyl-alpha-D-glucosamine <=> UDP-N-acetyl-3-(1-carboxyvinyl)-D-glucosamine + Orthophosphate (R00660, EC 2.5.1.7). Catalysed by UDP-N-acetylglucosamine 1-carboxyvinyltransferase: murA (GN242_02335).
6) UDP-N-acetyl-3-(1-carboxyvinyl)-D-glucosamine <=> UDP-N-acetylmuramate. UDP-N-acetylmuramate + NAD+ <=> UDP-N-acetyl-3-(1-carboxyvinyl)-D-glucosamine + NADH + H+ (R03191, EC 1.3.1.98). Catalysed by UDP-N-acetylmuramate dehydrogenase: murB (GN242_19835). Alternatively: UDP-N-acetylmuramate + NADP+ <=> UDP-N-acetyl-3-(1-carboxyvinyl)-D-glucosamine + NADPH + H+ (R03192, EC 1.3.1.98). Catalysed by UDP-N-acetylmuramate dehydrogenase: murB.

Tryptophan biosynthesis, chorismate => tryptophan (module M00023, complete in this genome):
1) Chorismate <=> Anthranilate. Chorismate + Ammonia <=> Anthranilate + Pyruvate + H2O (R00985, EC 4.1.3.27). Catalysed by anthranilate synthase component I: GN242_10800; anthranilate synthase component II: GN242_10805. Alternatively: Chorismate + L-Glutamine <=> Anthranilate + Pyruvate + L-Glutamate (R00986, EC 4.1.3.27). Catalysed by anthranilate synthase component I: GN242_10800; anthranilate synthase component II: GN242_10805.
2) Anthranilate <=> N-(5-Phospho-D-ribosyl)anthranilate. N-(5-Phospho-D-ribosyl)anthranilate + Diphosphate <=> Anthranilate + 5-Phospho-alpha-D-ribose 1-diphosphate (R01073, EC 2.4.2.18). Catalysed by anthranilate phosphoribosyltransferase: trpD (GN242_10810).
3) N-(5-Phospho-D-ribosyl)anthranilate <=> 1-(2-Carboxyphenylamino)-1-deoxy-D-ribulose 5-phosphate (R03509, EC 5.3.1.24). Catalysed by indole-3-glycerol phosphate synthase / phosphoribosylanthranilate isomerase: trpCF (GN242_10815).
4) 1-(2-Carboxyphenylamino)-1-deoxy-D-ribulose 5-phosphate <=> Indoleglycerol phosphate. 1-(2-Carboxyphenylamino)-1-deoxy-D-ribulose 5-phosphate <=> Indoleglycerol phosphate + CO2 + H2O (R03508, EC 4.1.1.48). Catalysed by indole-3-glycerol phosphate synthase / phosphoribosylanthranilate isomerase: trpCF.
5) Indoleglycerol phosphate <=> L-Tryptophan. L-Serine + Indoleglycerol phosphate <=> L-Tryptophan + D-Glyceraldehyde 3-phosphate + H2O (R02722, EC 4.2.1.20). Catalysed by tryptophan synthase alpha chain: trpA (GN242_10825); tryptophan synthase beta chain: trpB (GN242_10820).

De novo pyrimidine biosynthesis, glutamine (+ PRPP) => UMP (module M00051, complete in this genome):
1) L-Glutamine <=> Carbamoyl phosphate. 2 ATP + L-Glutamine + HCO3- + H2O <=> 2 ADP + Orthophosphate + L-Glutamate + Carbamoyl phosphate (R00575, EC 6.3.5.5). Catalysed by carbamoyl-phosphate synthase large subunit: carB (GN242_17805); carbamoyl-phosphate synthase small subunit: carA (GN242_17810).
2) Carbamoyl phosphate <=> N-Carbamoyl-L-aspartate. Carbamoyl phosphate + L-Aspartate <=> Orthophosphate + N-Carbamoyl-L-aspartate (R01397, EC 2.1.3.2). Catalysed by aspartate carbamoyltransferase catalytic subunit: pyrB (GN242_02580); aspartate carbamoyltransferase regulatory subunit: pyrI (GN242_02575).
3) N-Carbamoyl-L-aspartate <=> (S)-Dihydroorotate. (S)-Dihydroorotate + H2O <=> N-Carbamoyl-L-aspartate (R01993, EC 3.5.2.3). Catalysed by dihydroorotase: pyrC (GN242_12765), GN242_18550.
4) (S)-Dihydroorotate <=> Orotate. (S)-Dihydroorotate + Quinone <=> Orotate + Hydroquinone (R01868, EC 1.3.5.2). Catalysed by dihydroorotate dehydrogenase: pyrD (GN242_13455).
5) Orotate + 5-Phospho-alpha-D-ribose 1-diphosphate <=> Orotidine 5'-phosphate. Orotidine 5'-phosphate + Diphosphate <=> Orotate + 5-Phospho-alpha-D-ribose 1-diphosphate (R01870, EC 2.4.2.10). Catalysed by orotate phosphoribosyltransferase: pyrE (GN242_20760).
6) Orotidine 5'-phosphate <=> UMP. Orotidine 5'-phosphate <=> UMP + CO2 (R00965, EC 4.1.1.23). Catalysed by orotidine-5'-phosphate decarboxylase: pyrF (GN242_10690).

Glyoxylate cycle (module M00012, complete in this genome):
1) Acetyl-CoA + Oxaloacetate <=> Citrate. Reaction R00351 (GN242_14645), as in step 1 of module M00009.
2) Citrate <=> cis-Aconitate. Reaction R01325 (acnA, acnB), as in step 2 of module M00009.
3) cis-Aconitate <=> Isocitrate. Reaction R01900 (acnA, acnB), as in step 2 of module M00009.
4) Isocitrate <=> Glyoxylate. Isocitrate <=> Succinate + Glyoxylate (R00479, EC 4.1.3.1). Catalysed by isocitrate/methylisocitrate lyase: aceA (GN242_19645).
5) Acetyl-CoA + Glyoxylate <=> (S)-Malate. (S)-Malate + CoA <=> Acetyl-CoA + H2O + Glyoxylate (R00472, EC 2.3.3.9). Catalysed by malate synthase: aceB (GN242_19650).
6) (S)-Malate <=> Oxaloacetate. Reaction R00342 (mdh), as in step 10 of module M00009.

Und-P-alpha-L-Ara4N biosynthesis, UDP-Glc => UDP-L-Ara4FN => Und-P-alpha-L-Ara4N (module M00761, complete in this genome):
1) UDP-glucose <=> UDP-glucuronate. UDP-glucose + H2O + 2 NAD+ <=> UDP-glucuronate + 2 NADH + 2 H+ (R00286, EC 1.1.1.22). Catalysed by UDPglucose 6-dehydrogenase: GN242_10935.
2) UDP-glucuronate <=> UDP-L-Ara4O. UDP-glucuronate + NAD+ <=> UDP-L-Ara4O + CO2 + NADH + H+ (R07658, EC 1.1.1.305). Catalysed by UDP-4-amino-4-deoxy-L-arabinose formyltransferase / UDP-glucuronic acid dehydrogenase (UDP-4-keto-hexauronic acid decarboxylating): arnA (GN242_15080).
3) UDP-L-Ara4O <=> UDP-L-Ara4N. UDP-L-Ara4O + L-Glutamate <=> UDP-L-Ara4N + 2-Oxoglutarate (R07659, EC 2.6.1.87). Catalysed by UDP-4-amino-4-deoxy-L-arabinose-oxoglutarate aminotransferase: arnB (GN242_15090).
4) UDP-L-Ara4N <=> UDP-L-Ara4FN. 10-Formyltetrahydrofolate + UDP-L-Ara4N <=> Tetrahydrofolate + UDP-L-Ara4FN (R07660, EC 2.1.2.13). Catalysed by UDP-4-amino-4-deoxy-L-arabinose formyltransferase / UDP-glucuronic acid dehydrogenase (UDP-4-keto-hexauronic acid decarboxylating): arnA.
5) UDP-L-Ara4FN <=> Undecaprenyl phosphate alpha-L-Ara4FN. UDP-L-Ara4FN + di-trans,poly-cis-Undecaprenyl phosphate <=> Undecaprenyl phosphate alpha-L-Ara4FN + UDP (R07661, EC 2.4.2.53). Catalysed by undecaprenyl-phosphate 4-deoxy-4-formamido-L-arabinose transferase: arnC (GN242_15085).
6) Undecaprenyl phosphate alpha-L-Ara4FN <=> Undecaprenyl phosphate alpha-L-Ara4N. Undecaprenyl phosphate alpha-L-Ara4FN + H2O <=> Undecaprenyl phosphate alpha-L-Ara4N + Formate (R07662, EC 3.5.1.-). Catalysed by undecaprenyl phosphate-alpha-L-ara4FN deformylase: GN242_15075.

Trehalose biosynthesis, D-glucose-1P => trehalose (module M00565, complete in this genome):
1) D-Glucose 1-phosphate <=> ADP-glucose. ATP + D-Glucose 1-phosphate <=> Diphosphate + ADP-glucose (R00948, EC 2.7.7.27). Catalysed by glucose-1-phosphate adenylyltransferase: glgC (GN242_01395).
2) ADP-glucose <=> Amylose. ADP-glucose + Amylose <=> ADP + Amylose (R02421, EC 2.4.1.21). Catalysed by starch synthase: glgA (GN242_01400).
3) Amylose <=> Starch (R02110, EC 2.4.1.18). Catalysed by 1,4-alpha-glucan branching enzyme: glgB (GN242_01385).
4) Starch <=> Maltodextrin. Starch + n H2O <=> (n+1) Maltodextrin (R11261, EC 3.2.1.68). Catalysed by isoamylase: glgX (GN242_10120).
5) Maltodextrin <=> 1-alpha-D-[(1->4)-alpha-D-Glucosyl](n-1)-alpha-D-glucopyranoside (R01824, EC 5.4.99.15). Catalysed by (1->4)-alpha-D-glucan 1-alpha-D-glucosylmutase: treY (GN242_10125).
6) 1-alpha-D-[(1->4)-alpha-D-Glucosyl](n-1)-alpha-D-glucopyranoside <=> alpha,alpha-Trehalose. 1-alpha-D-[(1->4)-alpha-D-Glucosyl](n-1)-alpha-D-glucopyranoside + H2O <=> alpha,alpha-Trehalose + Maltodextrin (R11256, EC 3.2.1.141). Catalysed by maltooligosyltrehalose trehalohydrolase: treZ (GN242_10130).

Pyrimidine deoxyribonucleotide biosynthesis, UDP => dTTP (module M00938, complete in this genome):
1) UDP <=> dUDP. Reaction R02018 (nrdE, nrdA, nrdF, nrdB), as in step 7 of module M00053.
2) dUDP <=> dUTP. Reaction R02331 (GN242_05215), as in step 8 of module M00053.
3) dUTP <=> dUMP. dUTP + H2O <=> dUMP + Diphosphate (R02100, EC 3.6.1.23). Catalysed by dUTP diphosphatase: GN242_20750.
4) dUMP <=> dTMP. dUMP + 5,10-Methylenetetrahydrofolate <=> Dihydrofolate + dTMP (R02101, EC 2.1.1.45). Catalysed by thymidylate synthase: thyA (GN242_04030).
5) dTMP <=> dTDP. ATP + dTMP <=> ADP + dTDP (R02094, EC 2.7.4.9). Catalysed by dTMP kinase: GN242_12590.
6) dTDP <=> dTTP. ATP + dTDP <=> ADP + dTTP (R02093, EC 2.7.4.6). Catalysed by nucleoside-diphosphate kinase: GN242_05215.

Ornithine biosynthesis, glutamate => ornithine (module M00028, complete in this genome):
1) L-Glutamate <=> N-Acetyl-L-glutamate. Acetyl-CoA + L-Glutamate <=> CoA + N-Acetyl-L-glutamate (R00259, EC 2.3.1.1). Catalysed by amino-acid N-acetyltransferase: GN242_04075.
2) N-Acetyl-L-glutamate <=> N-Acetyl-L-glutamate 5-phosphate. ATP + N-Acetyl-L-glutamate <=> ADP + N-Acetyl-L-glutamate 5-phosphate (R02649, EC 2.7.2.8). Catalysed by acetylglutamate kinase: argB (GN242_20365).
3) N-Acetyl-L-glutamate 5-phosphate <=> N-Acetyl-L-glutamate 5-semialdehyde. N-Acetyl-L-glutamate 5-semialdehyde + Orthophosphate + NADP+ <=> N-Acetyl-L-glutamate 5-phosphate + NADPH + H+ (R03443, EC 1.2.1.38). Catalysed by N-acetyl-gamma-glutamyl-phosphate reductase: argC (GN242_08500).
4) N-Acetyl-L-glutamate 5-semialdehyde <=> N-Acetylornithine. N-Acetylornithine + 2-Oxoglutarate <=> N-Acetyl-L-glutamate 5-semialdehyde + L-Glutamate (R02283, EC 2.6.1.11). Catalysed by acetylornithine/N-succinyldiaminopimelate aminotransferase: astC.
5) N-Acetylornithine <=> L-Ornithine. N-Acetylornithine + H2O <=> Acetate + L-Ornithine (R00669, EC 3.5.1.16). Catalysed by acetylornithine deacetylase: argE (GN242_20370).

Guanine ribonucleotide biosynthesis, IMP => GDP,GTP (module M00050, complete in this genome):
1) IMP <=> Xanthosine 5'-phosphate. IMP + NAD+ + H2O <=> Xanthosine 5'-phosphate + NADH + H+ (R01130, EC 1.1.1.205). Catalysed by IMP dehydrogenase: guaB (GN242_05275).
2) Xanthosine 5'-phosphate <=> GMP. ATP + Xanthosine 5'-phosphate + Ammonia <=> AMP + Diphosphate + GMP (R01230, EC 6.3.5.2). Catalysed by GMP synthase (glutamine-hydrolysing): guaA (GN242_05280), GN242_11700. Alternatively: ATP + Xanthosine 5'-phosphate + L-Glutamine + H2O <=> AMP + Diphosphate + GMP + L-Glutamate (R01231, EC 6.3.5.2). Catalysed by GMP synthase (glutamine-hydrolysing): guaA, GN242_11700.
3) GMP <=> GDP. ATP + GMP <=> ADP + GDP (R00332, EC 2.7.4.8). Catalysed by guanylate kinase: GN242_20875.
4) GDP <=> GTP. ATP + GDP <=> ADP + GTP (R00330, EC 2.7.4.6). Catalysed by nucleoside-diphosphate kinase: GN242_05215.

Pyrimidine ribonucleotide biosynthesis, UMP => UDP/UTP,CDP/CTP (module M00052, complete in this genome):
1) UMP <=> UDP. ATP + UMP <=> ADP + UDP (R00158, EC 2.7.4.22). Catalysed by uridylate kinase: pyrH (GN242_17115).
2) UDP <=> UTP. ATP + UDP <=> ADP + UTP (R00156, EC 2.7.4.6). Catalysed by nucleoside-diphosphate kinase: GN242_05215.
3) UTP <=> CTP. ATP + UTP + Ammonia <=> ADP + Orthophosphate + CTP (R00571, EC 6.3.4.2). Catalysed by CTP synthase: pyrG (GN242_04190). Alternatively: ATP + UTP + L-Glutamine + H2O <=> ADP + Orthophosphate + CTP + L-Glutamate (R00573, EC 6.3.4.2). Catalysed by CTP synthase: pyrG.
4) CTP <=> CDP. ATP + CDP <=> ADP + CTP (R00570, EC 2.7.4.6). Catalysed by nucleoside-diphosphate kinase: GN242_05215.

Glucuronate degradation, glucuronate => pyruvate + glyceraldehyde-3P (module M00061, complete in this genome):
1) D-Glucuronate <=> D-Fructuronate (R01482, EC 5.3.1.12). Catalysed by glucuronate isomerase: uxaC (GN242_18410).
2) D-Fructuronate <=> D-Mannonate. D-Mannonate + NAD+ <=> D-Fructuronate + NADH + H+ (R02454, EC 1.1.1.57). Catalysed by fructuronate reductase: GN242_07000.
3) D-Mannonate <=> 2-Dehydro-3-deoxy-D-gluconate. D-Mannonate <=> 2-Dehydro-3-deoxy-D-gluconate + H2O (R05606, EC 4.2.1.8). Catalysed by mannonate dehydratase: uxuA (GN242_01095); mannonate dehydratase: GN242_07015.
4) 2-Dehydro-3-deoxy-D-gluconate <=> 2-Dehydro-3-deoxy-6-phospho-D-gluconate. ATP + 2-Dehydro-3-deoxy-D-gluconate <=> ADP + 2-Dehydro-3-deoxy-6-phospho-D-gluconate (R01541, EC 2.7.1.45). Catalysed by 2-dehydro-3-deoxygluconokinase: GN242_00090, GN242_00545.
5) 2-Dehydro-3-deoxy-6-phospho-D-gluconate <=> Pyruvate + D-Glyceraldehyde 3-phosphate. 2-Dehydro-3-deoxy-6-phospho-D-gluconate <=> D-Glyceraldehyde 3-phosphate + Pyruvate (R05605, EC 4.1.2.14). Catalysed by 2-dehydro-3-deoxyphosphogluconate aldolase / (4S)-4-hydroxy-2-oxoglutarate aldolase: eda (GN242_11390).

ADP-LDmanHep biosynthesis, sedoheptulose-7P => ADP-LDmanHep (module M00064, complete in this genome):
1) Sedoheptulose 7-phosphate <=> D-glycero-beta-D-manno-Heptose 7-phosphate (R05645, EC 5.3.1.28). Catalysed by D-sedoheptulose 7-phosphate isomerase: lpcA (GN242_16750).
2) D-glycero-beta-D-manno-Heptose 7-phosphate <=> D-glycero-beta-D-manno-Heptose 1,7-bisphosphate. ATP + D-glycero-beta-D-manno-Heptose 7-phosphate <=> ADP + D-glycero-beta-D-manno-Heptose 1,7-bisphosphate (R05646, EC 2.7.1.167). Catalysed by D-beta-D-heptose 7-phosphate kinase / D-beta-D-heptose 1-phosphate adenosyltransferase: hldE (GN242_02890).
3) D-glycero-beta-D-manno-Heptose 1,7-bisphosphate <=> D-glycero-beta-D-manno-Heptose 1-phosphate. D-glycero-beta-D-manno-Heptose 1,7-bisphosphate + H2O <=> D-glycero-beta-D-manno-Heptose 1-phosphate + Orthophosphate (R05647, EC 3.1.3.82). Catalysed by D-glycero-D-manno-heptose 1,7-bisphosphate phosphatase: gmhB (GN242_16965).
4) D-glycero-beta-D-manno-Heptose 1-phosphate <=> ADP-D-glycero-beta-D-manno-heptose. ATP + D-glycero-beta-D-manno-Heptose 1-phosphate <=> Diphosphate + ADP-D-glycero-beta-D-manno-heptose (R05644, EC 2.7.7.70). Catalysed by D-beta-D-heptose 7-phosphate kinase / D-beta-D-heptose 1-phosphate adenosyltransferase: hldE.
5) ADP-D-glycero-beta-D-manno-heptose <=> ADP-L-glycero-beta-D-manno-heptose (R05176, EC 5.1.3.20). Catalysed by ADP-L-glycero-D-manno-heptose 6-epimerase: rfaD (GN242_20645).

Histidine degradation, histidine => N-formiminoglutamate => glutamate (module M00045, complete in this genome):
1) L-Histidine <=> Urocanate. L-Histidine <=> Urocanate + Ammonia (R01168, EC 4.3.1.3). Catalysed by histidine ammonia-lyase: hutH (GN242_14035).
2) Urocanate <=> 4-Imidazolone-5-propanoate. 4-Imidazolone-5-propanoate <=> Urocanate + H2O (R02914, EC 4.2.1.49). Catalysed by urocanate hydratase: GN242_14040.
